Path2Models BMID000000140719: Terpenoid backbone biosynthesis
Organism: Halothermothrix orenii (strain H 168 / OCM 544 / DSM 9562)
14 reactions and 23 genes.
The model assigns no subsystems; reactions are grouped by the KEGG pathway of their KEGG reaction, so a group may be only a fragment of its pathway. Arrows are two-way because the pipeline did not curate directions.

1. 1-Deoxy-D-xylulose-5-phosphate pyruvate-lyase (carboxylating), EC 2.2.1.7
   H(+) + pyruvate + D-glyceraldehyde 3-phosphate <-> CO(2) + 1-deoxy-D-xylulose 5-phosphate(2-)  (intracellular)
   Genes: Hore_06530 or MetaCyc_GHB1_689_MONOMER
   KEGG R05636

2. 1-Deoxy-D-xylulose-5-phosphate isomeroreductase, EC 1.1.1.267
   H(+) + NADPH + 1-deoxy-D-xylulose 5-phosphate(2-) <-> 2-C-methyl-D-erythritol 4-phosphate(2-) + NADP(+)  (intracellular)
   Genes: Hore_07730 or MetaCyc_GHB1_809_MONOMER
   KEGG R05688

3. CTP: 2-C-Methyl-D-erythritol 4-phosphate cytidylyltransferase, EC 2.7.7.60
   H(+) + diphosphate(3-) + 4-CDP-2-C-methyl-D-erythritol(2-) <-> H(+) + 2-C-methyl-D-erythritol 4-phosphate(2-) + CTP(3-)  (intracellular)
   Genes: Hore_00920 or MetaCyc_GHB1_113_MONOMER
   KEGG R05633

4. dimethyallyl diphosphate:NADP+ oxidoreductase, EC 1.17.1.2
   Dimethylallyl diphosphate + H2O + NADP(+) <-> H(+) + NADPH + 1-hydroxy-2-methyl-2-(E)-butenyl 4-diphosphate  (intracellular)
   Genes: Hore_10450 or MetaCyc_GHB1_1090_MONOMER
   KEGG R07219

5. (E)-4-hydroxy-3-methylbut-2-en-1-yl-diphosphate:oxidized ferredoxin oxidoreductase (hydrating), EC 1.17.7.1
   H(+) + 2-C-methyl-D-erythritol 2,4-cyclic diphosphate(2-) + 2 reduced ferredoxin <-> 2 oxidized ferredoxin + H2O + 1-hydroxy-2-methyl-2-(E)-butenyl 4-diphosphate  (intracellular)
   Genes: Hore_07760 or MetaCyc_GHB1_812_MONOMER
   KEGG R08689

6. R08210, EC 1.17.1.2
   Dimethylallyl diphosphate + H2O + NAD(+) <-> H(+) + NADH(2-) + 1-hydroxy-2-methyl-2-(E)-butenyl 4-diphosphate  (intracellular)
   Genes: Hore_10450
   KEGG R08210

7. isopentenyl-diphosphate:NAD(P)+ oxidoreductase, EC 1.17.1.2
   H2O + NADP(+) + Isopentenyl diphosphate <-> H(+) + NADPH + 1-hydroxy-2-methyl-2-(E)-butenyl 4-diphosphate  (intracellular)
   Genes: Hore_10450 or MetaCyc_GHB1_1090_MONOMER
   KEGG R05884

8. isopentenyl-diphosphate:NAD+ oxidoreductase, EC 1.17.1.2
   H2O + NAD(+) + Isopentenyl diphosphate <-> H(+) + NADH(2-) + 1-hydroxy-2-methyl-2-(E)-butenyl 4-diphosphate  (intracellular)
   Genes: Hore_10450
   KEGG R08209

9. ATP:4-(Cytidine 5'-diphospho)-2-C-methyl-D-erythritol 2-phosphotransferase, EC 2.7.1.148
   H(+) + 4-CDP-2-C-methyl-D-erythritol 2-phosphate + ADP <-> 4-CDP-2-C-methyl-D-erythritol(2-) + ATP  (intracellular)
   Genes: Hore_21360 or MetaCyc_GHB1_2211_MONOMER
   KEGG R05634

10. 2-Phospho-4-(cytidine 5'-diphospho)-2-C-methyl-D-erythritol CMP-lyase (cyclizing), EC 4.6.1.12
   4-CDP-2-C-methyl-D-erythritol 2-phosphate <-> 2-C-methyl-D-erythritol 2,4-cyclic diphosphate(2-) + CMP  (intracellular)
   Genes: Hore_00930 or MetaCyc_GHB1_114_MONOMER
   KEGG R05637

11. Isopentenyl-diphosphate delta3-delta2-isomerase, EC 5.3.3.2
   Dimethylallyl diphosphate <-> Isopentenyl diphosphate  (intracellular)
   KEGG R01123

12. (2E,6E)-farnesyl-diphosphate:isopentenyl-diphosphate cistransferase (adding 8 isopentenyl units), EC 2.5.1.31
   Farnesyl diphosphate + 8 Isopentenyl diphosphate <-> 8 diphosphate(3-) + Undecaprenyl diphosphate  (intracellular)
   Genes: Hore_07700 or Hore_14480 or MetaCyc_GHB1_806_MONOMER or MetaCyc_GHB1_1503_MONOMER
   KEGG R06447

13. (2E,6E)-farnesyl-diphosphate:isopentenyl-diphosphate farnesyltranstransferase (adding 4 isopentenyl units), EC 2.5.1.30
   Farnesyl diphosphate + 4 Isopentenyl diphosphate <-> 4 diphosphate(3-) + all-trans-Heptaprenyl diphosphate  (intracellular)
   Genes: Hore_14270 or Hore_14830 or MetaCyc_GHB1_1482_MONOMER or MetaCyc_GHB1_1539_MONOMER
   KEGG R09247

14. Geranyl-diphosphate:isopentenyl-diphosphate geranyltrans-transferase, EC 2.5.1.1, 2.5.1.10, 2.5.1.29
   Geranyl diphosphate + Isopentenyl diphosphate <-> diphosphate(3-) + Farnesyl diphosphate  (intracellular)
   Genes: MetaCyc_GHB1_687_MONOMER
   KEGG R02003

Genes: Hore_06530, MetaCyc_GHB1_689_MONOMER, Hore_07730, MetaCyc_GHB1_809_MONOMER, Hore_00920, MetaCyc_GHB1_113_MONOMER, Hore_21360, MetaCyc_GHB1_2211_MONOMER, Hore_00930, MetaCyc_GHB1_114_MONOMER, Hore_07760, MetaCyc_GHB1_812_MONOMER, Hore_10450, MetaCyc_GHB1_1090_MONOMER, Hore_07700, Hore_14480, MetaCyc_GHB1_806_MONOMER, MetaCyc_GHB1_1503_MONOMER, Hore_14270, Hore_14830, MetaCyc_GHB1_1482_MONOMER, MetaCyc_GHB1_1539_MONOMER, MetaCyc_GHB1_687_MONOMER